One subsystem of Generic genome-scale metabolic model of Homo sapiens (QuantitativeBiology/ai-hackathon-humangem), a genome-scale metabolic model of Homo sapiens: 18 reactions and 15 genes.

- acetoacetyl-CoA + acetyl-CoA + H2O → CoA + H+ + HMG-CoA in the mitochondria. 3-hydroxy-3-methylglutaryl-CoA synthase (acetoacetyl-CoA) (EC 2.3.3.10), encoded by HMGCS2. PMID 11479731, 11087424, 11108725, 1358203, 7893153.
- farnesyl-PP + 7 isopentenyl-pPP → all-trans-decaprenyl-diphosphate + 7 PPi in the cytosol. decaprenyl diphosphate synthase (farnesyl-PP) (EC 2.5.1.91), encoded by PDSS1 or PDSS2.
- 4-hydroxybenzoate + all-trans-decaprenyl-diphosphate → 3-decaprenyl-4-hydroxybenzoate + PPi in the mitochondria. solanesyl-diphosphate:4-hydroxybenzoate nonaprenyltransferase (EC 2.5.1.39), encoded by COQ2.
- 3-decaprenyl-4-hydroxybenzoate + H+ + NADPH + O2 → 3,4-dihydroxy-5-all-trans-decaprenylbenzoate + H2O + NADP+ in the mitochondria. coenzyme Q6, monooxygenase (3-decaprenyl-4-hydroxybenzoate) (EC 1.14.13.-), encoded by COQ6.
- 3,4-dihydroxy-5-all-trans-decaprenylbenzoate + SAM → 3-methoxy-4-hydroxy-5-all-trans-decaprenylbenzoate + H+ + SAH in the mitochondria. coenzyme Q3, methyltransferase (3,4-dihydroxy-5-all-trans-decaprenylbenzoate) (EC 2.1.1.114), encoded by COQ3.
- 3-methoxy-4-hydroxy-5-all-trans-decaprenylbenzoate + H+ → 2-methoxy-6-(all-trans-decaprenyl)phenol + CO2 in the mitochondria. 3-methoxy-4-hydroxy-5-all-trans-decaprenylbenzoate decarboxylation (EC 4.1.1.-), no gene assigned.
- 2-methoxy-6-(all-trans-decaprenyl)phenol + H+ + NADPH + O2 → 2-methoxy-6-all trans-decaprenyl-2-methoxy-1,4-benzoquinol + H2O + NADP+ in the mitochondria. coenzyme Q6, monooxygenase (2-methoxy-6-(all-trans-decaprenyl)phenol) (EC 1.14.13.-), encoded by COQ6.
- 2-methoxy-6-all trans-decaprenyl-2-methoxy-1,4-benzoquinol + SAM → 6-methoxy-3-methyl-2-all-trans-decaprenyl-1,4-benzoquinol + H+ + SAH in the mitochondria. coenzyme Q5, methyltransferase (2-methoxy-6-all trans...) (EC 2.1.1.201), encoded by COQ5.
- 6-methoxy-3-methyl-2-all-trans-decaprenyl-1,4-benzoquinol + H+ + NADPH + O2 → 3-demethylubiquinol-10 + H2O + NADP+ in the mitochondria. coenzyme Q7, hydroxylase (EC 1.14.-.-), encoded by COQ7.
- 3-demethylubiquinol-10 + SAM → H+ + SAH + ubiquinol in the mitochondria. coenzyme Q3, methyltransferase (3-demethylubiquinol-10) (EC 2.1.1.64), encoded by COQ3.
- farnesylcysteine + H2O + O2 → 2-trans,6-trans-farnesal + cysteine + H2O2 in the cytosol. S-(2E,6E)-farnesyl-L-cysteine oxidase (EC 1.8.3.5, 1.8.3.6), encoded by PCYOX1.
- [protein] + cysteine → [protein]-L-cysteine + H2O in the cytosol. [protein] to [protein]-L-cysteine conversion, no gene assigned.
- [protein]-L-cysteine + farnesyl-PP → PPi + S-farnesyl-protein in the cytosol. farnesyl-diphosphate:protein-cysteine farnesyltransferase (EC 2.5.1.58), encoded by FNTA and FNTB.
- H2O + S-farnesyl-protein → [protein C terminal]-S-farnesyl-L-cysteine + protein N terminal in the cytosol. CAAX protease (EC 3.4.22.-), encoded by ZMPSTE24.
- [protein C terminal]-S-farnesyl-L-cysteine + SAM → [protein C terminal]-S-farnesyl-L-cysteine-methyl ester + SAH in the cytosol. isoprenylcysteine carboxyl methyltransferase (EC 2.1.1.100), encoded by ICMT.
- [protein C terminal]-S-farnesyl-L-cysteine-methyl ester + H2O → protein C terminal + S-[(2E,6E)-farnesyl]-L-cysteine methyl ester in the cytosol. [protein C terminal]-S-farnesyl-L-cysteine-methyl ester hydrolysis, no gene assigned.
- H+ + NADH + phylloquinone → NAD+ + phylloquinol in the cytosol. NADH:phylloquinone oxidoreductase (EC 1.6.5.2), encoded by NQO1.
- farnesyl-PP + 5 isopentenyl-pPP → dehydrodolichol-diphosphate + 5 PPi in the endoplasmic reticulum. MAR20098 (EC 2.5.1.87), encoded by DHDDS.

Subsystem: Terpenoid backbone biosynthesis